Path2Models BMID000000140584: Reactions with no subsystem (part 10 of 27)
Organism: Clostridium botulinum BKT015925
572 reactions and 12364 genes.

reaction | equation | compartment | EC | gene rule | PMID
(continued) or MetaCyc_GHKW_2013_MONOMER_1881 or MetaCyc_GHKW_2013_MONOMER_1882 or MetaCyc_GHKW_2013_MONOMER_1883 or MetaCyc_GHKW_2013_MONOMER_1884 or MetaCyc_GHKW_2013_MONOMER_1885 or MetaCyc_GHKW_2013_MONOMER_1886 or MetaCyc_GHKW_2013_MONOMER_1887 or MetaCyc_GHKW_2013_MONOMER_1888 or MetaCyc_GHKW_2013_MONOMER_1889 or MetaCyc_GHKW_2013_MONOMER_1890 or MetaCyc_GHKW_2013_MONOMER_1891 or MetaCyc_GHKW_2013_MONOMER_1892 or MetaCyc_GHKW_2013_MONOMER_1893 or MetaCyc_GHKW_2013_MONOMER_1894 or MetaCyc_GHKW_2013_MONOMER_1895 or MetaCyc_GHKW_2013_MONOMER_1896 or MetaCyc_GHKW_2013_MONOMER_1897 or MetaCyc_GHKW_2013_MONOMER_1898 or MetaCyc_GHKW_2013_MONOMER_1899 or MetaCyc_GHKW_2013_MONOMER_1900 or MetaCyc_GHKW_2013_MONOMER_1901 or MetaCyc_GHKW_2013_MONOMER_1902 or MetaCyc_GHKW_2013_MONOMER_1903 or MetaCyc_GHKW_2013_MONOMER_1904 or MetaCyc_GHKW_2013_MONOMER_1905 or MetaCyc_GHKW_2013_MONOMER_1906 or MetaCyc_GHKW_2013_MONOMER_1907 or MetaCyc_GHKW_2013_MONOMER_1908 or MetaCyc_GHKW_2013_MONOMER_1909 or MetaCyc_GHKW_2013_MONOMER_1910 or MetaCyc_GHKW_2013_MONOMER_1911 or MetaCyc_GHKW_2013_MONOMER_1912 or MetaCyc_GHKW_2013_MONOMER_1913 or MetaCyc_GHKW_2013_MONOMER_1914 or MetaCyc_GHKW_2013_MONOMER_1915 or MetaCyc_GHKW_2013_MONOMER_1916 or MetaCyc_GHKW_2013_MONOMER_1917 or MetaCyc_GHKW_2013_MONOMER_1918 or MetaCyc_GHKW_2013_MONOMER_1919 or MetaCyc_GHKW_2013_MONOMER_1920 or MetaCyc_GHKW_2013_MONOMER_1921 or MetaCyc_GHKW_2013_MONOMER_1922 or MetaCyc_GHKW_2013_MONOMER_1923 or MetaCyc_GHKW_2013_MONOMER_1924 or MetaCyc_GHKW_2013_MONOMER_1925 or MetaCyc_GHKW_2013_MONOMER_1926 or MetaCyc_GHKW_2013_MONOMER_1927 or MetaCyc_GHKW_2013_MONOMER_1928 or MetaCyc_GHKW_2013_MONOMER_1929 or MetaCyc_GHKW_2013_MONOMER_1930 or MetaCyc_GHKW_2013_MONOMER_1931 or MetaCyc_GHKW_2013_MONOMER_1932 or MetaCyc_GHKW_2013_MONOMER_1933 or MetaCyc_GHKW_2013_MONOMER_1934 or MetaCyc_GHKW_2013_MONOMER_1935 or MetaCyc_GHKW_2013_MONOMER_1936 or MetaCyc_GHKW_2013_MONOMER_1937 or MetaCyc_GHKW_2013_MONOMER_1938 or MetaCyc_GHKW_2013_MONOMER_1939 or MetaCyc_GHKW_2013_MONOMER_1940 or MetaCyc_GHKW_2013_MONOMER_1941 or MetaCyc_GHKW_2013_MONOMER_1942 or MetaCyc_GHKW_2013_MONOMER_1943 or MetaCyc_GHKW_2013_MONOMER_1944 or MetaCyc_GHKW_2013_MONOMER_1945 or MetaCyc_GHKW_2013_MONOMER_1946 or MetaCyc_GHKW_2013_MONOMER_1947 or MetaCyc_GHKW_2013_MONOMER_1948 or MetaCyc_GHKW_2013_MONOMER_1949 or MetaCyc_GHKW_2013_MONOMER_1950 or MetaCyc_GHKW_2013_MONOMER_1951 or MetaCyc_GHKW_2013_MONOMER_1952 or MetaCyc_GHKW_2013_MONOMER_1953 or MetaCyc_GHKW_2013_MONOMER_1954 or MetaCyc_GHKW_2013_MONOMER_1955 or MetaCyc_GHKW_2013_MONOMER_1956 or MetaCyc_GHKW_2013_MONOMER_1957 or MetaCyc_GHKW_2013_MONOMER_1958 or MetaCyc_GHKW_2013_MONOMER_1959 or MetaCyc_GHKW_2013_MONOMER_1960 or MetaCyc_GHKW_2013_MONOMER_1961 or MetaCyc_GHKW_2013_MONOMER_1962 or MetaCyc_GHKW_2013_MONOMER_1963 or MetaCyc_GHKW_2013_MONOMER_1964 or MetaCyc_GHKW_2013_MONOMER_1965 or MetaCyc_GHKW_2013_MONOMER_1966 or MetaCyc_GHKW_2013_MONOMER_1967 or MetaCyc_GHKW_2013_MONOMER_1968 or MetaCyc_GHKW_2013_MONOMER_1969 or MetaCyc_GHKW_2013_MONOMER_1970 or MetaCyc_GHKW_2013_MONOMER_1971 or MetaCyc_GHKW_2013_MONOMER_1972 or MetaCyc_GHKW_2013_MONOMER_1973 or MetaCyc_GHKW_2013_MONOMER_1974 or MetaCyc_GHKW_2013_MONOMER_1975 or MetaCyc_GHKW_2013_MONOMER_1976 or MetaCyc_GHKW_2013_MONOMER_1977 or MetaCyc_GHKW_2013_MONOMER_1978 or MetaCyc_GHKW_2013_MONOMER_1979 or MetaCyc_GHKW_2013_MONOMER_1980 or MetaCyc_GHKW_2013_MONOMER_1981 or MetaCyc_GHKW_2013_MONOMER_1982 or MetaCyc_GHKW_2013_MONOMER_1983 or MetaCyc_GHKW_2013_MONOMER_1984 or MetaCyc_GHKW_2013_MONOMER_1985 or MetaCyc_GHKW_2013_MONOMER_1986 or MetaCyc_GHKW_2013_MONOMER_1987 or MetaCyc_GHKW_2013_MONOMER_1988 or MetaCyc_GHKW_2013_MONOMER_1989 or MetaCyc_GHKW_2013_MONOMER_1990 or MetaCyc_GHKW_2013_MONOMER_1991 or MetaCyc_GHKW_2013_MONOMER_1992 or MetaCyc_GHKW_2013_MONOMER_1993 or MetaCyc_GHKW_2013_MONOMER_1994 or MetaCyc_GHKW_2013_MONOMER_1995 or MetaCyc_GHKW_2013_MONOMER_1996 or MetaCyc_GHKW_2013_MONOMER_1997 or MetaCyc_GHKW_2013_MONOMER_1998 or MetaCyc_GHKW_2013_MONOMER_1999 or MetaCyc_GHKW_2013_MONOMER_2000 or MetaCyc_GHKW_2013_MONOMER_2001 or MetaCyc_GHKW_2013_MONOMER_2002 or MetaCyc_GHKW_2013_MONOMER_2003 or MetaCyc_GHKW_2013_MONOMER_2004 or MetaCyc_GHKW_2013_MONOMER_2005 or MetaCyc_GHKW_2013_MONOMER_2006 or MetaCyc_GHKW_2013_MONOMER_2007 or MetaCyc_GHKW_2013_MONOMER_2008 or MetaCyc_GHKW_2013_MONOMER_2009 or MetaCyc_GHKW_2013_MONOMER_2010 or MetaCyc_GHKW_2013_MONOMER_2011 or MetaCyc_GHKW_2013_MONOMER_2012 or MetaCyc_GHKW_2013_MONOMER_2013 or MetaCyc_GHKW_2013_MONOMER_2014 or MetaCyc_GHKW_2013_MONOMER_2015 or MetaCyc_GHKW_2013_MONOMER_2016 or MetaCyc_GHKW_2013_MONOMER_2017 or MetaCyc_GHKW_2013_MONOMER_2018 or MetaCyc_GHKW_2013_MONOMER_2019 or MetaCyc_GHKW_2013_MONOMER_2020 or MetaCyc_GHKW_2013_MONOMER_2021 or MetaCyc_GHKW_2013_MONOMER_2022 or MetaCyc_GHKW_2013_MONOMER_2023 or MetaCyc_GHKW_2013_MONOMER_2024 or MetaCyc_GHKW_2013_MONOMER_2025 or MetaCyc_GHKW_2013_MONOMER_2026 or MetaCyc_GHKW_2013_MONOMER_2027 or MetaCyc_GHKW_2013_MONOMER_2028 or MetaCyc_GHKW_2013_MONOMER_2029 or MetaCyc_GHKW_2013_MONOMER_2030 or MetaCyc_GHKW_2013_MONOMER_2031 or MetaCyc_GHKW_2013_MONOMER_2032 or MetaCyc_GHKW_2013_MONOMER_2033 or MetaCyc_GHKW_2013_MONOMER_2034 or MetaCyc_GHKW_2013_MONOMER_2035 or MetaCyc_GHKW_2013_MONOMER_2036 or MetaCyc_GHKW_2013_MONOMER_2037 or MetaCyc_GHKW_2013_MONOMER_2038 or MetaCyc_GHKW_2013_MONOMER_2039 or MetaCyc_GHKW_2013_MONOMER_2040 or MetaCyc_GHKW_2013_MONOMER_2041 or MetaCyc_GHKW_2013_MONOMER_2042 or MetaCyc_GHKW_2013_MONOMER_2043 or MetaCyc_GHKW_2013_MONOMER_2044 or MetaCyc_GHKW_2013_MONOMER_2045 or MetaCyc_GHKW_2013_MONOMER_2046 or MetaCyc_GHKW_2013_MONOMER_2047 or MetaCyc_GHKW_2013_MONOMER_2048 or MetaCyc_GHKW_2013_MONOMER_2049 or MetaCyc_GHKW_2013_MONOMER_2050 or MetaCyc_GHKW_2013_MONOMER_2051 or MetaCyc_GHKW_2013_MONOMER_2052 or MetaCyc_GHKW_2013_MONOMER_2053 or MetaCyc_GHKW_2013_MONOMER_2054 or MetaCyc_GHKW_2013_MONOMER_2055 or MetaCyc_GHKW_2013_MONOMER_2056 or MetaCyc_GHKW_2013_MONOMER_2057 or MetaCyc_GHKW_2013_MONOMER_2058 or MetaCyc_GHKW_2013_MONOMER_2059 or MetaCyc_GHKW_2013_MONOMER_2060 or MetaCyc_GHKW_2013_MONOMER_2061 or MetaCyc_GHKW_2013_MONOMER_2062 or MetaCyc_GHKW_2013_MONOMER_2063 or MetaCyc_GHKW_2013_MONOMER_2064 or MetaCyc_GHKW_2013_MONOMER_2065 or MetaCyc_GHKW_2013_MONOMER_2066 or MetaCyc_GHKW_2013_MONOMER_2067 or MetaCyc_GHKW_2013_MONOMER_2068 or MetaCyc_GHKW_2013_MONOMER_2069 or MetaCyc_GHKW_2013_MONOMER_2070 or MetaCyc_GHKW_2013_MONOMER_2071 or MetaCyc_GHKW_2013_MONOMER_2072 or MetaCyc_GHKW_2013_MONOMER_2073 or MetaCyc_GHKW_2013_MONOMER_2074 or MetaCyc_GHKW_2013_MONOMER_2075 or MetaCyc_GHKW_2013_MONOMER_2076 or MetaCyc_GHKW_2013_MONOMER_2077 or MetaCyc_GHKW_2013_MONOMER_2078 or MetaCyc_GHKW_2013_MONOMER_2079 or MetaCyc_GHKW_2013_MONOMER_2080 or MetaCyc_GHKW_2013_MONOMER_2081 or MetaCyc_GHKW_2013_MONOMER_2082 or MetaCyc_GHKW_2013_MONOMER_2083 or MetaCyc_GHKW_2013_MONOMER_2084 or MetaCyc_GHKW_2013_MONOMER_2085 or MetaCyc_GHKW_2013_MONOMER_2086 or MetaCyc_GHKW_2013_MONOMER_2087 or MetaCyc_GHKW_2013_MONOMER_2088 or MetaCyc_GHKW_2013_MONOMER_2089 or MetaCyc_GHKW_2013_MONOMER_2090 or MetaCyc_GHKW_2013_MONOMER_2091 or MetaCyc_GHKW_2013_MONOMER_2092 or MetaCyc_GHKW_2013_MONOMER_2093 or MetaCyc_GHKW_2013_MONOMER_2094 or MetaCyc_GHKW_2013_MONOMER_2095 or MetaCyc_GHKW_2013_MONOMER_2096 or MetaCyc_GHKW_2013_MONOMER_2097 or MetaCyc_GHKW_2013_MONOMER_2098 or MetaCyc_GHKW_2013_MONOMER_2099 or MetaCyc_GHKW_2013_MONOMER_2100 or MetaCyc_GHKW_2013_MONOMER_2101 or MetaCyc_GHKW_2013_MONOMER_2102 or MetaCyc_GHKW_2013_MONOMER_2103 or MetaCyc_GHKW_2013_MONOMER_2104 or MetaCyc_GHKW_2013_MONOMER_2105 or MetaCyc_GHKW_2013_MONOMER_2106 or MetaCyc_GHKW_2013_MONOMER_2107 or MetaCyc_GHKW_2013_MONOMER_2108 or MetaCyc_GHKW_2013_MONOMER_2109 or MetaCyc_GHKW_2013_MONOMER_2110 or MetaCyc_GHKW_2013_MONOMER_2111 or MetaCyc_GHKW_2013_MONOMER_2112 or MetaCyc_GHKW_2013_MONOMER_2113 or MetaCyc_GHKW_2013_MONOMER_2114 or MetaCyc_GHKW_2013_MONOMER_2115 or MetaCyc_GHKW_2013_MONOMER_2116 or MetaCyc_GHKW_2013_MONOMER_2117 or MetaCyc_GHKW_2013_MONOMER_2118 or MetaCyc_GHKW_2013_MONOMER_2119 or MetaCyc_GHKW_2013_MONOMER_2120 or MetaCyc_GHKW_2013_MONOMER_2121 or MetaCyc_GHKW_2013_MONOMER_2122 or MetaCyc_GHKW_2013_MONOMER_2123 or MetaCyc_GHKW_2013_MONOMER_2124 or MetaCyc_GHKW_2013_MONOMER_2125 or MetaCyc_GHKW_2013_MONOMER_2126 or MetaCyc_GHKW_2013_MONOMER_2127 or MetaCyc_GHKW_2013_MONOMER_2128 or MetaCyc_GHKW_2013_MONOMER_2129 or MetaCyc_GHKW_2013_MONOMER_2130 or MetaCyc_GHKW_2013_MONOMER_2131 or MetaCyc_GHKW_2013_MONOMER_2132 or MetaCyc_GHKW_2013_MONOMER_2133 or MetaCyc_GHKW_2013_MONOMER_2134 or MetaCyc_GHKW_2013_MONOMER_2135 or MetaCyc_GHKW_2013_MONOMER_2136 or MetaCyc_GHKW_2013_MONOMER_2137 or MetaCyc_GHKW_2013_MONOMER_2138 or MetaCyc_GHKW_2013_MONOMER_2139 or MetaCyc_GHKW_2013_MONOMER_2140 or MetaCyc_GHKW_2013_MONOMER_2141 or MetaCyc_GHKW_2013_MONOMER_2142 or MetaCyc_GHKW_2013_MONOMER_2143 or MetaCyc_GHKW_2013_MONOMER_2144 or MetaCyc_GHKW_2013_MONOMER_2145 or MetaCyc_GHKW_2013_MONOMER_2146 or MetaCyc_GHKW_2013_MONOMER_2147 or MetaCyc_GHKW_2013_MONOMER_2148 or MetaCyc_GHKW_2013_MONOMER_2149 or MetaCyc_GHKW_2013_MONOMER_2150 or MetaCyc_GHKW_2013_MONOMER_2151 or MetaCyc_GHKW_2013_MONOMER_2152 or MetaCyc_GHKW_2013_MONOMER_2153 or MetaCyc_GHKW_2013_MONOMER_2154 or MetaCyc_GHKW_2013_MONOMER_2155 or MetaCyc_GHKW_2013_MONOMER_2156 or MetaCyc_GHKW_2013_MONOMER_2157 or MetaCyc_GHKW_2013_MONOMER_2158 or MetaCyc_GHKW_2013_MONOMER_2159 or MetaCyc_GHKW_2013_MONOMER_2160 or MetaCyc_GHKW_2013_MONOMER_2161 or MetaCyc_GHKW_2013_MONOMER_2162 or MetaCyc_GHKW_2013_MONOMER_2163 or MetaCyc_GHKW_2013_MONOMER_2164 or MetaCyc_GHKW_2013_MONOMER_2165 or MetaCyc_GHKW_2013_MONOMER_2166 or MetaCyc_GHKW_2013_MONOMER_2167 or MetaCyc_GHKW_2013_MONOMER_2168 or MetaCyc_GHKW_2013_MONOMER_2169 or MetaCyc_GHKW_2013_MONOMER_2170 or MetaCyc_GHKW_2013_MONOMER_2171 or MetaCyc_GHKW_2013_MONOMER_2172 or MetaCyc_GHKW_2013_MONOMER_2173 or MetaCyc_GHKW_2013_MONOMER_2174 or MetaCyc_GHKW_2013_MONOMER_2175 or MetaCyc_GHKW_2013_MONOMER_2176 or MetaCyc_GHKW_2013_MONOMER_2177 or MetaCyc_GHKW_2013_MONOMER_2178 or MetaCyc_GHKW_2013_MONOMER_2179 or MetaCyc_GHKW_2013_MONOMER_2180 or MetaCyc_GHKW_2013_MONOMER_2181 or MetaCyc_GHKW_2013_MONOMER_2182 or MetaCyc_GHKW_2013_MONOMER_2183 or MetaCyc_GHKW_2013_MONOMER_2184 or MetaCyc_GHKW_2013_MONOMER_2185 or MetaCyc_GHKW_2013_MONOMER_2186 or MetaCyc_GHKW_2013_MONOMER_2187 or MetaCyc_GHKW_2013_MONOMER_2188 or MetaCyc_GHKW_2013_MONOMER_2189 or MetaCyc_GHKW_2013_MONOMER_2190 or MetaCyc_GHKW_2013_MONOMER_2191 or MetaCyc_GHKW_2013_MONOMER_2192 or MetaCyc_GHKW_2013_MONOMER_2193 or MetaCyc_GHKW_2013_MONOMER_2194 or MetaCyc_GHKW_2013_MONOMER_2195 or MetaCyc_GHKW_2013_MONOMER_2196 or MetaCyc_GHKW_2013_MONOMER_2197 or MetaCyc_GHKW_2013_MONOMER_2198 or MetaCyc_GHKW_2013_MONOMER_2199 or MetaCyc_GHKW_2013_MONOMER_2200 or MetaCyc_GHKW_2013_MONOMER_2201 or MetaCyc_GHKW_2013_MONOMER_2202 or MetaCyc_GHKW_2013_MONOMER_2203 or MetaCyc_GHKW_2013_MONOMER_2204 or MetaCyc_GHKW_2013_MONOMER_2205 or MetaCyc_GHKW_2013_MONOMER_2206 or MetaCyc_GHKW_2013_MONOMER_2207 or MetaCyc_GHKW_2013_MONOMER_2208 or MetaCyc_GHKW_2013_MONOMER_2209 or MetaCyc_GHKW_2013_MONOMER_2210 or MetaCyc_GHKW_2013_MONOMER_2211 or MetaCyc_GHKW_2013_MONOMER_2212 or MetaCyc_GHKW_2013_MONOMER_2213 or MetaCyc_GHKW_2013_MONOMER_2214 or MetaCyc_GHKW_2013_MONOMER_2215 or MetaCyc_GHKW_2013_MONOMER_2216 or MetaCyc_GHKW_2013_MONOMER_2217 or MetaCyc_GHKW_2013_MONOMER_2218 or MetaCyc_GHKW_2013_MONOMER_2219 or MetaCyc_GHKW_2013_MONOMER_2220 or MetaCyc_GHKW_2013_MONOMER_2221 or MetaCyc_GHKW_2013_MONOMER_2222 or MetaCyc_GHKW_2013_MONOMER_2223 or MetaCyc_GHKW_2013_MONOMER_2224 or MetaCyc_GHKW_2013_MONOMER_2225 or MetaCyc_GHKW_2013_MONOMER_2226 or MetaCyc_GHKW_2013_MONOMER_2227 or MetaCyc_GHKW_2013_MONOMER_2228 or MetaCyc_GHKW_2013_MONOMER_2229 or MetaCyc_GHKW_2013_MONOMER_2230 or MetaCyc_GHKW_2013_MONOMER_2231 or MetaCyc_GHKW_2013_MONOMER_2232 or MetaCyc_GHKW_2013_MONOMER_2233 or MetaCyc_GHKW_2013_MONOMER_2234 or MetaCyc_GHKW_2013_MONOMER_2235 or MetaCyc_GHKW_2013_MONOMER_2236 or MetaCyc_GHKW_2013_MONOMER_2237 or MetaCyc_GHKW_2013_MONOMER_2238 or MetaCyc_GHKW_2013_MONOMER_2239 or MetaCyc_GHKW_2013_MONOMER_2240 or MetaCyc_GHKW_2013_MONOMER_2241 or MetaCyc_GHKW_2013_MONOMER_2242 or MetaCyc_GHKW_2013_MONOMER_2243 or MetaCyc_GHKW_2013_MONOMER_2244 or MetaCyc_GHKW_2013_MONOMER_2245 or MetaCyc_GHKW_2013_MONOMER_2246 or MetaCyc_GHKW_2013_MONOMER_2247 or MetaCyc_GHKW_2013_MONOMER_2248 or MetaCyc_GHKW_2013_MONOMER_2249 or MetaCyc_GHKW_2013_MONOMER_2250 or MetaCyc_GHKW_2013_MONOMER_2251 or MetaCyc_GHKW_2013_MONOMER_2252 or MetaCyc_GHKW_2013_MONOMER_2253 or MetaCyc_GHKW_2013_MONOMER_2254 or MetaCyc_GHKW_2013_MONOMER_2255 or MetaCyc_GHKW_2013_MONOMER_2256 or MetaCyc_GHKW_2013_MONOMER_2257 or MetaCyc_GHKW_2013_MONOMER_2258 or MetaCyc_GHKW_2013_MONOMER_2259 or MetaCyc_GHKW_2013_MONOMER_2260 or MetaCyc_GHKW_2013_MONOMER_2261 or MetaCyc_GHKW_2013_MONOMER_2262 or MetaCyc_GHKW_2013_MONOMER_2263 or MetaCyc_GHKW_2013_MONOMER_2264 or MetaCyc_GHKW_2013_MONOMER_2265 or MetaCyc_GHKW_2013_MONOMER_2266 or MetaCyc_GHKW_2013_MONOMER_2267 or MetaCyc_GHKW_2013_MONOMER_2268 or MetaCyc_GHKW_2013_MONOMER_2269 or MetaCyc_GHKW_2013_MONOMER_2270 or MetaCyc_GHKW_2013_MONOMER_2271 or MetaCyc_GHKW_2013_MONOMER_2272 or MetaCyc_GHKW_2013_MONOMER_2273 or MetaCyc_GHKW_2013_MONOMER_2274 or MetaCyc_GHKW_2013_MONOMER_2275 or MetaCyc_GHKW_2013_MONOMER_2276 or MetaCyc_GHKW_2013_MONOMER_2277 or MetaCyc_GHKW_2013_MONOMER_2278 or MetaCyc_GHKW_2013_MONOMER_2279 or MetaCyc_GHKW_2013_MONOMER_2280 or MetaCyc_GHKW_2013_MONOMER_2281 or MetaCyc_GHKW_2013_MONOMER_2282 or MetaCyc_GHKW_2013_MONOMER_2283 or MetaCyc_GHKW_2013_MONOMER_2284 or MetaCyc_GHKW_2013_MONOMER_2285 or MetaCyc_GHKW_2013_MONOMER_2286 or MetaCyc_GHKW_2013_MONOMER_2287 or MetaCyc_GHKW_2013_MONOMER_2288 or MetaCyc_GHKW_2013_MONOMER_2289 or MetaCyc_GHKW_2013_MONOMER_2290 or MetaCyc_GHKW_2013_MONOMER_2291 or MetaCyc_GHKW_2013_MONOMER_2292 or MetaCyc_GHKW_2013_MONOMER_2293 or MetaCyc_GHKW_2013_MONOMER_2294 or MetaCyc_GHKW_2013_MONOMER_2295 or MetaCyc_GHKW_2013_MONOMER_2296 or MetaCyc_GHKW_2013_MONOMER_2297 or MetaCyc_GHKW_2013_MONOMER_2298 or MetaCyc_GHKW_2013_MONOMER_2299 or MetaCyc_GHKW_2013_MONOMER_2300 or MetaCyc_GHKW_2013_MONOMER_2301 or MetaCyc_GHKW_2013_MONOMER_2302 or MetaCyc_GHKW_2013_MONOMER_2303 or MetaCyc_GHKW_2013_MONOMER_2304 or MetaCyc_GHKW_2013_MONOMER_2305 or MetaCyc_GHKW_2013_MONOMER_2306 or MetaCyc_GHKW_2013_MONOMER_2307 or MetaCyc_GHKW_2013_MONOMER_2308 or MetaCyc_GHKW_2013_MONOMER_2309 or MetaCyc_GHKW_2013_MONOMER_2310 or MetaCyc_GHKW_2013_MONOMER_2311 or MetaCyc_GHKW_2013_MONOMER_2312 or MetaCyc_GHKW_2013_MONOMER_2313 or MetaCyc_GHKW_2013_MONOMER_2314 or MetaCyc_GHKW_2013_MONOMER_2315 or MetaCyc_GHKW_2013_MONOMER_2316 or MetaCyc_GHKW_2013_MONOMER_2317 or MetaCyc_GHKW_2013_MONOMER_2318 or MetaCyc_GHKW_2013_MONOMER_2319 or MetaCyc_GHKW_2013_MONOMER_2320 or MetaCyc_GHKW_2013_MONOMER_2321 or MetaCyc_GHKW_2013_MONOMER_2322 or MetaCyc_GHKW_2013_MONOMER_2323 or MetaCyc_GHKW_2013_MONOMER_2324 or MetaCyc_GHKW_2013_MONOMER_2325 or MetaCyc_GHKW_2013_MONOMER_2326 or MetaCyc_GHKW_2013_MONOMER_2327 or MetaCyc_GHKW_2013_MONOMER_2328 or MetaCyc_GHKW_2013_MONOMER_2329 or MetaCyc_GHKW_2013_MONOMER_2330 or MetaCyc_GHKW_2013_MONOMER_2331 or MetaCyc_GHKW_2013_MONOMER_2332 or MetaCyc_GHKW_2013_MONOMER_2333 or MetaCyc_GHKW_2013_MONOMER_2334 or MetaCyc_GHKW_2013_MONOMER_2335 or MetaCyc_GHKW_2013_MONOMER_2336 or MetaCyc_GHKW_2013_MONOMER_2337 or MetaCyc_GHKW_2013_MONOMER_2338 or MetaCyc_GHKW_2013_MONOMER_2339 or MetaCyc_GHKW_2013_MONOMER_2340 or MetaCyc_GHKW_2013_MONOMER_2341 or MetaCyc_GHKW_2013_MONOMER_2342 or MetaCyc_GHKW_2013_MONOMER_2343 or MetaCyc_GHKW_2013_MONOMER_2344 or MetaCyc_GHKW_2013_MONOMER_2345 or MetaCyc_GHKW_2013_MONOMER_2346 or MetaCyc_GHKW_2013_MONOMER_2347 or MetaCyc_GHKW_2013_MONOMER_2348 or MetaCyc_GHKW_2013_MONOMER_2349 or MetaCyc_GHKW_2013_MONOMER_2350 or MetaCyc_GHKW_2013_MONOMER_2351 or MetaCyc_GHKW_2013_MONOMER_2352 or MetaCyc_GHKW_2013_MONOMER_2353 or MetaCyc_GHKW_2013_MONOMER_2354 or MetaCyc_GHKW_2013_MONOMER_2355 or MetaCyc_GHKW_2013_MONOMER_2356 or MetaCyc_GHKW_2013_MONOMER_2357 or MetaCyc_GHKW_2013_MONOMER_2358 or MetaCyc_GHKW_2013_MONOMER_2359 or MetaCyc_GHKW_2013_MONOMER_2360 or MetaCyc_GHKW_2013_MONOMER_2361 or MetaCyc_GHKW_2013_MONOMER_2362 or MetaCyc_GHKW_2013_MONOMER_2363 or MetaCyc_GHKW_2013_MONOMER_2364 or MetaCyc_GHKW_2013_MONOMER_2365 or MetaCyc_GHKW_2013_MONOMER_2366 or MetaCyc_GHKW_2013_MONOMER_2367 or MetaCyc_GHKW_2013_MONOMER_2368 or MetaCyc_GHKW_2013_MONOMER_2369 or MetaCyc_GHKW_2013_MONOMER_2370 or MetaCyc_GHKW_2013_MONOMER_2371 or MetaCyc_GHKW_2013_MONOMER_2372 or MetaCyc_GHKW_2013_MONOMER_2373 or MetaCyc_GHKW_2013_MONOMER_2374 or MetaCyc_GHKW_2013_MONOMER_2375 or MetaCyc_GHKW_2013_MONOMER_2376 or MetaCyc_GHKW_2013_MONOMER_2377 or MetaCyc_GHKW_2013_MONOMER_2378 or MetaCyc_GHKW_2013_MONOMER_2379 or MetaCyc_GHKW_2013_MONOMER_2380 or MetaCyc_GHKW_2013_MONOMER_2381 or MetaCyc_GHKW_2013_MONOMER_2382 or MetaCyc_GHKW_2013_MONOMER_2383 or MetaCyc_GHKW_2013_MONOMER_2384 or MetaCyc_GHKW_2013_MONOMER_2385 or MetaCyc_GHKW_2013_MONOMER_2386 or MetaCyc_GHKW_2013_MONOMER_2387 or MetaCyc_GHKW_2013_MONOMER_2388 or MetaCyc_GHKW_2013_MONOMER_2389 or MetaCyc_GHKW_2013_MONOMER_2390 or MetaCyc_GHKW_2013_MONOMER_2391 or MetaCyc_GHKW_2013_MONOMER_2392 or MetaCyc_GHKW_2013_MONOMER_2393 or MetaCyc_GHKW_2013_MONOMER_2394 or MetaCyc_GHKW_2013_MONOMER_2395 or MetaCyc_GHKW_2013_MONOMER_2396 or MetaCyc_GHKW_2013_MONOMER_2397 or MetaCyc_GHKW_2013_MONOMER_2398 or MetaCyc_GHKW_2013_MONOMER_2399 or MetaCyc_GHKW_2013_MONOMER_2400 or MetaCyc_GHKW_2013_MONOMER_2401 or MetaCyc_GHKW_2013_MONOMER_2402 or MetaCyc_GHKW_2013_MONOMER_2403 or MetaCyc_GHKW_2013_MONOMER_2404 or MetaCyc_GHKW_2013_MONOMER_2405 or MetaCyc_GHKW_2013_MONOMER_2406 or MetaCyc_GHKW_2013_MONOMER_2407 or MetaCyc_GHKW_2013_MONOMER_2408 or MetaCyc_GHKW_2013_MONOMER_2409 or MetaCyc_GHKW_2013_MONOMER_2410 or MetaCyc_GHKW_2013_MONOMER_2411 or MetaCyc_GHKW_2013_MONOMER_2412 or MetaCyc_GHKW_2013_MONOMER_2413 or MetaCyc_GHKW_2013_MONOMER_2414 or MetaCyc_GHKW_2013_MONOMER_2415 or MetaCyc_GHKW_2013_MONOMER_2416 or MetaCyc_GHKW_2013_MONOMER_2417 or MetaCyc_GHKW_2013_MONOMER_2418 or MetaCyc_GHKW_2013_MONOMER_2419 or MetaCyc_GHKW_2013_MONOMER_2420 or MetaCyc_GHKW_2013_MONOMER_2421 or MetaCyc_GHKW_2013_MONOMER_2422 or MetaCyc_GHKW_2013_MONOMER_2423 or MetaCyc_GHKW_2013_MONOMER_2424 or MetaCyc_GHKW_2013_MONOMER_2425 or MetaCyc_GHKW_2013_MONOMER_2426 or MetaCyc_GHKW_2013_MONOMER_2427 or MetaCyc_GHKW_2013_MONOMER_2428 or MetaCyc_GHKW_2013_MONOMER_2429 or MetaCyc_GHKW_2013_MONOMER_2430 or MetaCyc_GHKW_2013_MONOMER_2431 or MetaCyc_GHKW_2013_MONOMER_2432 or MetaCyc_GHKW_2013_MONOMER_2433 or MetaCyc_GHKW_2013_MONOMER_2434 or MetaCyc_GHKW_2013_MONOMER_2435 or MetaCyc_GHKW_2013_MONOMER_2436 or MetaCyc_GHKW_2013_MONOMER_2437 or MetaCyc_GHKW_2013_MONOMER_2438 or MetaCyc_GHKW_2013_MONOMER_2439 or MetaCyc_GHKW_2013_MONOMER_2440 or MetaCyc_GHKW_2013_MONOMER_2441 or MetaCyc_GHKW_2013_MONOMER_2442 or MetaCyc_GHKW_2013_MONOMER_2443 or MetaCyc_GHKW_2013_MONOMER_2444 or MetaCyc_GHKW_2013_MONOMER_2445 or MetaCyc_GHKW_2013_MONOMER_2446 or MetaCyc_GHKW_2013_MONOMER_2447 or MetaCyc_GHKW_2013_MONOMER_2448 or MetaCyc_GHKW_2013_MONOMER_2449 or MetaCyc_GHKW_2013_MONOMER_2450 or MetaCyc_GHKW_2013_MONOMER_2451 or MetaCyc_GHKW_2013_MONOMER_2452 or MetaCyc_GHKW_2013_MONOMER_2453 or MetaCyc_GHKW_2013_MONOMER_2454 or MetaCyc_GHKW_2013_MONOMER_2455 or MetaCyc_GHKW_2013_MONOMER_2456 or MetaCyc_GHKW_2013_MONOMER_2457 or MetaCyc_GHKW_2013_MONOMER_2458 or MetaCyc_GHKW_2013_MONOMER_2459 or MetaCyc_GHKW_2013_MONOMER_2460 or MetaCyc_GHKW_2013_MONOMER_2461 or MetaCyc_GHKW_2013_MONOMER_2462 or MetaCyc_GHKW_2013_MONOMER_2463 or MetaCyc_GHKW_2013_MONOMER_2464 or MetaCyc_GHKW_2013_MONOMER_2465 or MetaCyc_GHKW_2013_MONOMER_2466 or MetaCyc_GHKW_2013_MONOMER_2467